One subsystem of Gut microbiome atlas model msp_0493, a genome-scale metabolic model of [Eubacterium] sp. CAG:603 & sp.  2789STDY5608818 (metagenomic species pangenome msp_0493): 3 reactions.
The model file names no subsystems; reactions are grouped by the subsystem or pathway that their identifiers have in BiGG, VMH, KEGG or MetaCyc, so a group may be only a fragment of its pathway.

- L-Lysine + H+ => CO2 + Cadaverine in the cytosol. L-Lysine carboxy-lyase (EC 4.1.1.18), no gene assigned.
- H2O + NAD + 4-Trimethylammoniobutanal => NADH + 2 H+ + gamma-butyrobetaine in the cytosol. 4-Trimethylammoniobutanal:NAD+ 1-oxidoreductase (EC 1.2.1.3, 1.2.1.47), no gene assigned.
- Glycine + 4-Trimethylammoniobutanal <=> 3-Hydroxy-N6,N6,N6-trimethyl-L-lysine in the cytosol. 5,10-Methylenetetrahydrofolate:glycine hydroxymethyltransferase (EC 2.1.2.1, 4.1.2.-), no gene assigned.

Subsystem: Lysine degradation